Gut microbiome atlas model msp_0026: Glutathione metabolism
Organism: Paraprevotella clara (metagenomic species pangenome msp_0026)
7 reactions.
The model file names no subsystems; reactions are grouped by the subsystem or pathway that their identifiers have in BiGG, VMH, KEGG or MetaCyc, so a group may be only a fragment of its pathway.

1. glutathione:NADP+ oxidoreductase, EC 1.6.4.2, 1.8.1.7
   NADPH + H+ + Oxidized glutathione → NADP + 2 GSH  (cytosol)

2. glutathione hydralase (periplasmic), EC 2.3.2.2, 3.4.11.4
   H2O + GSH ⇌ L-Glutamate + Cys-Gly  (cytosol)

3. membrane alanyl aminopeptidase, EC 3.4.11.2, 3.4.11.1, 3.4.11.23, 3.4.13.3
   H2O + Cys-Gly ⇌ Glycine + L-Cysteine  (cytosol)

4. Isocitrate:NADP+ oxidoreductase (decarboxylating), EC 1.1.1.42
   NADP + Isocitrate → NADPH + CO2 + 2-Oxoglutarate  (cytosol)

5. Acetyl-CoA:S-substituted L-cysteine N-acetyltransferase, EC 2.3.1.80
   Acetyl-CoA + R-S-Alanine → CoA + Mercapturic acid  (cytosol)

6. 2'-deoxyribonucleoside-diphosphate:tryparedoxin-disulfide, EC 1.17.4.1
   H2O + 2'-Deoxyribonucleoside diphosphate + Tryparedoxin disulfide → 2 H+ + Ribonucleoside diphosphate + Tryparedoxin  (cytosol)

7. 2'-deoxyribonucleoside-diphosphate:trypanothione-disulfide, EC 1.17.4.1
   TSH + Ribonucleoside diphosphate → H2O + TSST + 2'-Deoxyribonucleoside diphosphate  (cytosol)